Carbon fixation in photosynthetic organisms in Rhodobacter sphaeroides (strain ATCC 17025 / ATH 2.4.3)
Subsystem of Path2Models BMID000000142032, a genome-scale metabolic model of Rhodobacter sphaeroides (strain ATCC 17025 / ATH 2.4.3). It holds 23 reactions and 59 genes.
The model assigns no subsystems; reactions are grouped by the KEGG pathway of their KEGG reaction, so a group may be only a fragment of its pathway. Arrows are two-way because the pipeline did not curate directions.

1. D-fructose-1,6-bisphosphate D-glyceraldehyde-3-phosphate-lyase (glycerone-phosphate-forming), EC 4.1.2.13
   D-fructofuranose 1,6-bisphosphate(4-) <-> D-glyceraldehyde 3-phosphate + glycerone phosphate  (intracellular)
   Genes: Rsph17025_1096 or Rsph17025_2713 or Rsph17025_4019 or MetaCyc_GHE1_212_MONOMER or MetaCyc_GHE1_2424_MONOMER or MetaCyc_GHE1_4040_MONOMER

2. D-glyceraldehyde-3-phosphate:NAD+ oxidoreductase (phosphorylating), EC 1.2.1.12, 1.2.1.13, 1.2.1.59
   H(+) + NADH(2-) + 3-phosphonato-D-glyceroyl phosphate(4-) <-> D-glyceraldehyde 3-phosphate + NAD(+) + phosphate  (intracellular)
   Genes: Rsph17025_1387 or Rsph17025_1411 or Rsph17025_4018 or MetaCyc_GHE1_2714_MONOMER or MetaCyc_GHE1_2738_MONOMER

3. D-glyceraldehyde-3-phosphate aldose-ketose-isomerase, EC 5.3.1.1
   glycerone phosphate <-> D-glyceraldehyde 3-phosphate  (intracellular)
   Genes: Rsph17025_0343 or MetaCyc_GHE1_1672_MONOMER

4. Sedoheptulose-7-phosphate:D-glyceraldehyde-3-phosphate glycolaldehyde transferase, EC 2.2.1.1
   sedoheptulose 7-phosphate(2-) + D-glyceraldehyde 3-phosphate <-> D-xylulose 5-phosphate(2-) + D-ribose 5-phosphate  (intracellular)
   Genes: Rsph17025_0889 or Rsph17025_4011 or Rsph17025_4017 or MetaCyc_GHE1_204_MONOMER or MetaCyc_GHE1_210_MONOMER or MetaCyc_GHE1_2217_MONOMER

5. D-ribose-5-phosphate aldose-ketose-isomerase, EC 5.3.1.20, 5.3.1.6
   D-ribulose 5-phosphate(2-) <-> D-ribose 5-phosphate  (intracellular)
   Genes: Rsph17025_0883 or MetaCyc_GHE1_2211_MONOMER

6. D-Ribulose-5-phosphate 3-epimerase, EC 5.1.3.1
   D-xylulose 5-phosphate(2-) <-> D-ribulose 5-phosphate(2-)  (intracellular)
   Genes: Rsph17025_1512 or MetaCyc_GHE1_2839_MONOMER

7. ATP:D-ribulose-5-phosphate 1-phosphotransferase, EC 2.7.1.19
   H(+) + D-ribulose 1,5-bisphosphate(4-) + ADP <-> D-ribulose 5-phosphate(2-) + ATP  (intracellular)
   Genes: Rsph17025_2714 or Rsph17025_4016 or MetaCyc_GHE1_4041_MONOMER

8. D-Fructose 6-phosphate:D-glyceraldehyde-3-phosphate glycolaldehyde transferase, EC 2.2.1.1
   D-xylulose 5-phosphate(2-) + D-erythrose 4-phosphate(2-) <-> D-glyceraldehyde 3-phosphate + beta-D-fructofuranose 6-phosphate(2-)  (intracellular)
   Genes: Rsph17025_0889 or Rsph17025_4011 or Rsph17025_4017 or MetaCyc_GHE1_204_MONOMER or MetaCyc_GHE1_210_MONOMER or MetaCyc_GHE1_2217_MONOMER

9. D-glyceraldehyde-3-phosphate:NADP+ oxidoreductase (phosphorylating), EC 1.2.1.13, 1.2.1.59
   H(+) + 3-phosphonato-D-glyceroyl phosphate(4-) + NADPH <-> NADP(+) + D-glyceraldehyde 3-phosphate + phosphate  (intracellular)
   Genes: Rsph17025_1387 or Rsph17025_1411 or Rsph17025_4018 or MetaCyc_GHE1_2714_MONOMER

10. (S)-Malate:NADP+ oxidoreductase(oxaloacetate-decarboxylating), EC 1.1.1.38, 1.1.1.39, 1.1.1.40, 4.1.1.3
   CO(2) + pyruvate + NADPH <-> NADP(+) + (S)-malate  (intracellular)
   Genes: Rsph17025_0274 or Rsph17025_2654 or MetaCyc_GHE1_3981_MONOMER

11. (S)-malate:NAD+ oxidoreductase, EC 1.1.1.299, 1.1.1.37, 1.1.1.38
   H(+) + NADH(2-) + oxaloacetate <-> NAD(+) + (S)-malate  (intracellular)
   Genes: Rsph17025_0080 or MetaCyc_GHE1_1410_MONOMER or MetaCyc_GHE1_2480_MONOMER

12. (S)-malate:NAD+ oxidoreductase (decarboxylating), EC 1.1.1.38, 1.1.1.39, 1.1.1.40, 4.1.1.3
   NAD(+) + (S)-malate <-> NADH(2-) + CO(2) + pyruvate  (intracellular)
   Genes: Rsph17025_0274 or Rsph17025_2654 or MetaCyc_GHE1_3981_MONOMER or MetaCyc_GHE1_1604_MONOMER

13. ATP:oxaloacetate carboxy-lyase (transphosphorylating;phosphoenolpyruvate-forming), EC 4.1.1.49
   CO(2) + ADP + phosphoenolpyruvate <-> ATP + oxaloacetate  (intracellular)
   Genes: Rsph17025_2566 or MetaCyc_GHE1_3893_MONOMER

14. L-Aspartate:2-oxoglutarate aminotransferase, EC 2.6.1.1
   oxaloacetate + L-glutamate <-> 2-oxoglutarate + L-aspartate(1-)  (intracellular)
   Genes: Rsph17025_0412 or Rsph17025_2058 or MetaCyc_GHE1_1741_MONOMER or MetaCyc_GHE1_3387_MONOMER

15. L-Alanine:2-oxoglutarate aminotransferase, EC 2.6.1.2
   pyruvate + L-glutamate <-> 2-oxoglutarate + L-alanine zwitterion  (intracellular)
   Genes: Rsph17025_2018 or Rsph17025_2442 or Rsph17025_0412 or Rsph17025_2058

16. phosphate:oxaloacetate carboxy-lyase (adding phosphate;phosphoenolpyruvate-forming), EC 4.1.1.31
   H(+) + oxaloacetate + phosphate <-> CO(2) + H2O + phosphoenolpyruvate  (intracellular)
   Genes: Rsph17025_2566

17. 3-phospho-D-glycerate carboxy-lyase (dimerizing; D-ribulose-1,5-bisphosphate-forming), EC 4.1.1.39
   2 H(+) + 2 3-phospho-D-glycerate <-> D-ribulose 1,5-bisphosphate(4-) + CO(2) + H2O  (intracellular)
   Genes: Rsph17025_2711 or Rsph17025_2712 or Rsph17025_4020 or Rsph17025_4063 or Rsph17025_4064 or MetaCyc_GHE1_213_MONOMER or MetaCyc_GHE1_256_MONOMER or MetaCyc_GHE1_4038_MONOMER or MetaCyc_GHE1_4039_MONOMER

18. ATP:pyruvate,phosphate phosphotransferase, EC 2.7.9.1
   pyruvate + ATP + phosphate <-> H(+) + diphosphate(3-) + AMP + phosphoenolpyruvate  (intracellular)
   Genes: Rsph17025_0645 or MetaCyc_GHE1_1974_MONOMER

19. (S)-malate:NADP+ oxidoreductase, EC 1.1.1.299, 1.1.1.82
   H(+) + oxaloacetate + NADPH <-> NADP(+) + (S)-malate  (intracellular)
   Genes: Rsph17025_0080

20. D-Fructose-1,6-bisphosphate 1-phosphohydrolase, EC 3.1.3.11
   H2O + D-fructofuranose 1,6-bisphosphate(4-) <-> beta-D-fructofuranose 6-phosphate(2-) + phosphate  (intracellular)
   Genes: Rsph17025_0833 or Rsph17025_2715 or Rsph17025_4015 or Rsph17025_1592 or MetaCyc_GHE1_2161_MONOMER

21. Sedoheptulose 1,7-bisphosphate D-glyceraldehyde-3-phosphate-lyase, EC 4.1.2.-, 4.1.2.13
   D-erythrose 4-phosphate(2-) + glycerone phosphate <-> sedoheptulose 1,7-bisphosphate(4-)  (intracellular)
   Genes: Rsph17025_1096 or Rsph17025_2713 or Rsph17025_4019 or MetaCyc_GHE1_4040_MONOMER

22. Sedoheptulose 1,7-bisphosphate 1-phosphohydrolase, EC 3.1.3.11, 3.1.3.37
   sedoheptulose 7-phosphate(2-) + phosphate <-> sedoheptulose 1,7-bisphosphate(4-) + H2O  (intracellular)
   Genes: MetaCyc_GHE1_2161_MONOMER

23. ATP:3-phospho-D-glycerate 1-phosphotransferase, EC 2.7.2.3
   3-phosphonato-D-glyceroyl phosphate(4-) + ADP <-> 3-phospho-D-glycerate + ATP  (intracellular)
   Genes: Rsph17025_1097 or MetaCyc_GHE1_2425_MONOMER

Genes: Rsph17025_1096, Rsph17025_2713, Rsph17025_4019, MetaCyc_GHE1_212_MONOMER, MetaCyc_GHE1_2424_MONOMER, MetaCyc_GHE1_4040_MONOMER, Rsph17025_1387, Rsph17025_1411, Rsph17025_4018, MetaCyc_GHE1_2714_MONOMER, MetaCyc_GHE1_2738_MONOMER, Rsph17025_0343, MetaCyc_GHE1_1672_MONOMER, Rsph17025_0833, Rsph17025_2715, Rsph17025_4015, Rsph17025_1592, MetaCyc_GHE1_2161_MONOMER, Rsph17025_1097, MetaCyc_GHE1_2425_MONOMER, Rsph17025_2566, MetaCyc_GHE1_3893_MONOMER, Rsph17025_0080, MetaCyc_GHE1_1410_MONOMER, MetaCyc_GHE1_2480_MONOMER, Rsph17025_0889, Rsph17025_4011, Rsph17025_4017, MetaCyc_GHE1_204_MONOMER, MetaCyc_GHE1_210_MONOMER, MetaCyc_GHE1_2217_MONOMER, Rsph17025_0883, MetaCyc_GHE1_2211_MONOMER, Rsph17025_1512, MetaCyc_GHE1_2839_MONOMER, Rsph17025_0412, Rsph17025_2058, MetaCyc_GHE1_1741_MONOMER, MetaCyc_GHE1_3387_MONOMER, Rsph17025_0645, MetaCyc_GHE1_1974_MONOMER, Rsph17025_0274, Rsph17025_2654, MetaCyc_GHE1_3981_MONOMER, Rsph17025_2714, Rsph17025_4016, MetaCyc_GHE1_4041_MONOMER, Rsph17025_2711, Rsph17025_2712, Rsph17025_4020, Rsph17025_4063, Rsph17025_4064, MetaCyc_GHE1_213_MONOMER, MetaCyc_GHE1_256_MONOMER, MetaCyc_GHE1_4038_MONOMER, MetaCyc_GHE1_4039_MONOMER, MetaCyc_GHE1_1604_MONOMER, Rsph17025_2018, Rsph17025_2442